Pathway: Monobactam biosynthesis - Formosa sp. Hel3_A1_48
KEGG pathway foh00261
Organism: Formosa sp. Hel3_A1_48 (Prokaryotes > Bacteria > Bacteroidota > Formosa)
The steps and any description are KEGG's general ones. This genome's genes are matched to them by orthology.
Class: Metabolism > Biosynthesis of other secondary metabolites

Reactions:
* L-Aspartate => 4-Phospho-L-aspartate. ATP + L-Aspartate <=> ADP + 4-Phospho-L-aspartate (R00480, EC 2.7.2.4). Catalysed by aspartate kinase: FORMA_08280; bifunctional aspartokinase / homoserine dehydrogenase 1: FORMA_18660.
* Pyruvate + L-Aspartate 4-semialdehyde => (2S,4S)-4-Hydroxy-2,3,4,5-tetrahydrodipicolinate. L-Aspartate 4-semialdehyde + Pyruvate <=> (2S,4S)-4-Hydroxy-2,3,4,5-tetrahydrodipicolinate + H2O (R10147, EC 4.3.3.7). Catalysed by 4-hydroxy-tetrahydrodipicolinate synthase: FORMA_03040.
* (2S,4S)-4-Hydroxy-2,3,4,5-tetrahydrodipicolinate => 2,3,4,5-Tetrahydrodipicolinate. 2,3,4,5-Tetrahydrodipicolinate + NAD+ + H2O <=> (2S,4S)-4-Hydroxy-2,3,4,5-tetrahydrodipicolinate + NADH + H+ (R04198, EC 1.17.1.8). Catalysed by 4-hydroxy-tetrahydrodipicolinate reductase: FORMA_01030.
* (2S,4S)-4-Hydroxy-2,3,4,5-tetrahydrodipicolinate => 2,3,4,5-Tetrahydrodipicolinate. 2,3,4,5-Tetrahydrodipicolinate + NADP+ + H2O <=> (2S,4S)-4-Hydroxy-2,3,4,5-tetrahydrodipicolinate + NADPH + H+ (R04199, EC 1.17.1.8). Catalysed by 4-hydroxy-tetrahydrodipicolinate reductase: FORMA_01030.

Other genes on the map:
* FORMA_11760: aspartate-semialdehyde dehydrogenase [K00133; EC 1.2.1.11]
